One subsystem of Clostridium acetobutylicum ATCC 824 (jmcamza/biotech-strains-gems), a genome-scale metabolic model of Clostridium acetobutylicum ATCC 824: 13 reactions and 8 genes.
The model file names no subsystems; reactions are grouped by the subsystem or pathway that their identifiers have in BiGG, VMH, KEGG or MetaCyc, so a group may be only a fragment of its pathway.

1. Formimidoyltransferase cyclodeaminase reversible, EC 4.3.1.4
   2 H+ + 5forthf c → 5,10-Methenyltetrahydrofolate + Ammonium  (cytosol)

2. Methenyltetrahydrofolate cyclohydrolase, EC 3.5.4.9
   H2O + 5,10-Methenyltetrahydrofolate ⇌ 10-Formyltetrahydrofolate + H+  (cytosol)
   Genes: NP_348702.1 or NP_348926.1 or NP_349797.1

3. Methylenetetrahydrofolate dehydrogenase (NADP), EC 1.5.1.5
   5,10-Methylenetetrahydrofolate + NADP+ ⇌ 5,10-Methenyltetrahydrofolate + NADPH  (cytosol)
   Genes: NP_348702.1

4. Tetrahydrofolate aminomethyltransferase, EC 2.1.2.10
   H2O + 5,10-Methenyltetrahydrofolate → 5-Formyltetrahydrofolate + H+  (cytosol)

5. 5 formethyltetrahydrofolate cyclo ligase, EC 6.3.3.2
   5-Formyltetrahydrofolate + ATP → ADP + 5,10-Methenyltetrahydrofolate + Phosphate  (cytosol)
   Genes: NP_347724.1

6. Glycolaldehyde dehydrogenase, EC 1.2.1.21
   Glycolaldehyde + H2O + NAD+ → Glycolate + 2 H+ + NADH  (cytosol)
   Genes: NP_350239.1

7. Formimidoyltransferase cyclodeaminase, EC 4.3.1.4
   L-Glutamate + 5forthf c ⇌ H+ + 5,6,7,8-Tetrahydrofolate + N-Formimidoyl-L-glutamate  (cytosol)

8. Formate-tetrahydrofolate ligase, EC 6.3.4.3
   ATP + Formate + 5,6,7,8-Tetrahydrofolate → 10-Formyltetrahydrofolate + ADP + Phosphate  (cytosol)
   Genes: NP_349797.1

9. 2-amino-4-hydroxy-6-hydroxymethyldihydropteridine diphosphokinase
   ATP + 2 Amino 4 hydroxy 6 hydroxymethyl 7 8 dihydropteridine → AMP + H+ + 2 Amino 4 hydroxy 6 hydroxymethyl 7 8 dihydropteridine diphosphate C7H8N5O8P2  (cytosol)
   Genes: NP_349529.1

10. Dihydropteroate synthase, EC 2.5.1.15
   4-Aminobenzoate + 2 Amino 4 hydroxy 6 hydroxymethyl 7 8 dihydropteridine diphosphate C7H8N5O8P2 → Dihydropteroate + Diphosphate  (cytosol)

11. 5 10 methylenetetrahydrofolatereductase  NADPH, EC 1.5.1.20
   2 H+ + 5,10-Methylenetetrahydrofolate + NADPH → 5-Methyltetrahydrofolate + NADP+  (cytosol)
   Genes: NP_346932.1

12. Dihydrofolate reductase
   7,8-Dihydrofolate + NADP+ ⇌ NADPH + Folate  (cytosol)

13. Folate reductase, EC 1.5.1.3
   NADPH + Folate → 7,8-Dihydrofolate + NADP+  (cytosol)
   Genes: NP_349605.1

Subsystem: Folate Metabolism